A KEGG organism pathway
Organism: Pantoea vagans C9-1 (Prokaryotes > Bacteria > Enterobacteria > Pantoea) (part 5 of 10)
Genes are placed on KEGG's reference pathway by orthology. The organism may not use every step.

Reaction sequence 56 (genes listed for only part of it):
1. Acetyl-CoA <=> Malonyl-CoA. ATP + Acetyl-CoA + HCO3- <=> ADP + Orthophosphate + Malonyl-CoA (R00742, EC 6.4.1.2). Catalysed by acetyl-CoA carboxylase, biotin carboxylase subunit: accC (Pvag_2831), Pvag_3296; acetyl-CoA carboxylase carboxyl transferase subunit alpha: accA (Pvag_0218); acetyl-CoA carboxylase carboxyl transferase subunit beta: accD (Pvag_2126); acetyl-CoA carboxylase biotin carboxyl carrier protein: accB (Pvag_2830).
2. Malonyl-CoA <=> Malonyl-[acyl-carrier protein]. Malonyl-CoA + Acyl-carrier protein <=> CoA + Malonyl-[acyl-carrier protein] (R01626, EC 2.3.1.39). Catalysed by [acyl-carrier-protein] S-malonyltransferase: fabD (Pvag_0893).
3. From the substrate of step 1: Acetyl-CoA <=> Acetyl-[acyl-carrier protein]. Reaction R01624. No gene is listed for this step.
4. Acetyl-[acyl-carrier protein] + Malonyl-[acyl-carrier protein] <=> Acetoacetyl-[acp]. Reaction R04355 (fabF2, fabB, fabF3, fabF), as in step 1 of reaction sequence 1.
  Alternative to steps 3-4: Acetyl-CoA + Malonyl-[acyl-carrier protein] <=> Acetoacetyl-[acp]. Acetyl-CoA + Malonyl-[acyl-carrier protein] <=> Acetoacetyl-[acp] + CoA + CO2 (R10707, EC 2.3.1.180). Catalysed by 3-oxoacyl-[acyl-carrier-protein] synthase III: fabH (Pvag_0892).

Reaction sequence 57:
1. D-Glucose 1-phosphate <=> dTDP-glucose. dTTP + D-Glucose 1-phosphate <=> Diphosphate + dTDP-glucose (R02328, EC 2.7.7.24). Catalysed by glucose-1-phosphate thymidylyltransferase: rfbA (Pvag_1969).
2. dTDP-glucose <=> dTDP-4-oxo-6-deoxy-D-glucose. dTDP-glucose <=> dTDP-4-oxo-6-deoxy-D-glucose + H2O (R06513, EC 4.2.1.46). Catalysed by dTDP-glucose 4,6-dehydratase: rfbB (Pvag_1971).
3. dTDP-4-oxo-6-deoxy-D-glucose <=> dTDP-4-dehydro-beta-L-rhamnose (R06514, EC 5.1.3.13). Catalysed by dTDP-4-dehydrorhamnose 3,5-epimerase: rfbC (Pvag_1968).
4. dTDP-4-dehydro-beta-L-rhamnose <=> dTDP-L-rhamnose. dTDP-L-rhamnose + NADP+ <=> dTDP-4-dehydro-beta-L-rhamnose + NADPH + H+ (R02777, EC 1.1.1.133). Catalysed by dTDP-4-dehydrorhamnose reductase: rfbD (Pvag_1970).

Reaction sequence 58:
1. Octanoyl-[acp] <=> [Lipoyl-carrier protein E2]-N6-octanoyl-L-lysine. Octanoyl-[acp] + Lipoyl-carrier protein E2 <=> [Lipoyl-carrier protein E2]-N6-octanoyl-L-lysine + Acyl-carrier protein (R12427, EC 2.3.1.181). Catalysed by lipoyl(octanoyl) transferase: lipB (Pvag_0485).
2. [Lipoyl-carrier protein E2]-N6-octanoyl-L-lysine <=> Enzyme N6-(dihydrolipoyl)lysine. [Lipoyl-carrier protein E2]-N6-octanoyl-L-lysine + [Fe-S] cluster scaffold protein carrying a [4Fe-4S]2+ cluster + 2 S-Adenosyl-L-methionine + 2 Reduced [2Fe-2S] ferredoxin + 8 H+ <=> Enzyme N6-(dihydrolipoyl)lysine + [Fe-S] cluster scaffold protein + 2 Hydrogen sulfide + 4 Fe2+ + 2 L-Methionine + 2 5'-Deoxyadenosine + 2 Oxidized [2Fe-2S] ferredoxin (R12423, EC 2.8.1.8). Catalysed by lipoyl synthase: lipA (Pvag_0484).
3. From the substrate of step 1: Octanoyl-[acp] <=> [Glycine cleavage system H]-N6-octanoyl-L-lysine. Octanoyl-[acp] + Glycine cleavage system H <=> [Glycine cleavage system H]-N6-octanoyl-L-lysine + Acyl-carrier protein (R12428, EC 2.3.1.181). Catalysed by lipoyl(octanoyl) transferase: lipB.
4. [Glycine cleavage system H]-N6-octanoyl-L-lysine <=> Dihydrolipoylprotein. [Glycine cleavage system H]-N6-octanoyl-L-lysine + [Fe-S] cluster scaffold protein carrying a [4Fe-4S]2+ cluster + 2 S-Adenosyl-L-methionine + 2 Reduced [2Fe-2S] ferredoxin + 8 H+ <=> Dihydrolipoylprotein + [Fe-S] cluster scaffold protein + 2 Hydrogen sulfide + 4 Fe2+ + 2 L-Methionine + 2 5'-Deoxyadenosine + 2 Oxidized [2Fe-2S] ferredoxin (R12424, EC 2.8.1.8). Catalysed by lipoyl synthase: lipA.

Reaction sequence 59:
1. GMP <=> Guanosine. GMP + H2O <=> Guanosine + Orthophosphate (R01227, EC 3.1.3.5, 3.1.3.-). Catalysed by 5'-nucleotidase: nagD; 5'/3'-nucleotidase: surE; 5'-nucleotidase / UDP-sugar diphosphatase: ushA; GMP/IMP 5'-nucleotidase: yrfG.
2. Guanosine <=> Guanine. Guanosine + Orthophosphate <=> Guanine + alpha-D-Ribose 1-phosphate (R02147, EC 2.4.2.1). Catalysed by purine-nucleoside phosphorylase: deoD; purine-nucleoside/S-methyl-5'-thioadenosine phosphorylase / adenosine deaminase: yfiH, Pvag_2716; purine/pyrimidine-nucleoside phosphorylase: yaiE.
3. Guanine <=> Xanthine. Guanine + H2O <=> Xanthine + Ammonia (R01676, EC 3.5.4.3). Catalysed by guanine deaminase: guaD (Pvag_1372).
4. Xanthine <=> Urate. Reaction R02103 (aomL, aomM, xdhA, xdhB, aomS), as in step 7 of reaction sequence 34.

Reaction sequence 60:
1. 5-(2-Hydroxyethyl)-4-methylthiazole <=> 4-Methyl-5-(2-phosphooxyethyl)thiazole. ATP + 5-(2-Hydroxyethyl)-4-methylthiazole <=> ADP + 4-Methyl-5-(2-phosphooxyethyl)thiazole (R04448, EC 2.7.1.50). Catalysed by hydroxyethylthiazole kinase: thiM (Pvag_2010).
2. New starting compound: 4-Amino-5-hydroxymethyl-2-methylpyrimidine <=> 4-Amino-2-methyl-5-(phosphooxymethyl)pyrimidine. ATP + 4-Amino-5-hydroxymethyl-2-methylpyrimidine <=> ADP + 4-Amino-2-methyl-5-(phosphooxymethyl)pyrimidine (R03471, EC 2.7.1.49). Catalysed by hydroxymethylpyrimidine/phosphomethylpyrimidine kinase: thiD (Pvag_2009).
3. 4-Amino-2-methyl-5-(phosphooxymethyl)pyrimidine <=> 4-Amino-5-hydroxymethyl-2-methylpyrimidine diphosphate. ATP + 4-Amino-2-methyl-5-(phosphooxymethyl)pyrimidine <=> ADP + 4-Amino-5-hydroxymethyl-2-methylpyrimidine diphosphate (R04509, EC 2.7.4.7). Catalysed by hydroxymethylpyrimidine/phosphomethylpyrimidine kinase: thiD.
4. 4-Amino-5-hydroxymethyl-2-methylpyrimidine diphosphate + 4-Methyl-5-(2-phosphooxyethyl)thiazole <=> Thiamin monophosphate. 4-Amino-5-hydroxymethyl-2-methylpyrimidine diphosphate + 4-Methyl-5-(2-phosphooxyethyl)thiazole <=> Diphosphate + Thiamin monophosphate (R03223, EC 2.5.1.3). Catalysed by thiamine-phosphate pyrophosphorylase: thiE (Pvag_3472).

Reaction sequence 61:
1. D-Glucose 1-phosphate <=> dTDP-glucose. Reaction R02328 (rfbA), as in step 1 of reaction sequence 57.
2. dTDP-glucose <=> dTDP-4-oxo-6-deoxy-D-glucose. Reaction R06513 (rfbB), as in step 2 of reaction sequence 57.
3. dTDP-4-oxo-6-deoxy-D-glucose <=> dTDP-4-amino-4,6-dideoxy-D-galactose. dTDP-4-amino-4,6-dideoxy-D-galactose + 2-Oxoglutarate <=> dTDP-4-oxo-6-deoxy-D-glucose + L-Glutamate (R04438, EC 2.6.1.59). Catalysed by dTDP-4-amino-4,6-dideoxygalactose transaminase: wecE (Pvag_3389).
4. dTDP-4-amino-4,6-dideoxy-D-galactose <=> dTDP-4-acetamido-4,6-dideoxy-alpha-D-galactose. Acetyl-CoA + dTDP-4-amino-4,6-dideoxy-D-galactose <=> CoA + dTDP-4-acetamido-4,6-dideoxy-alpha-D-galactose (R10142, EC 2.3.1.210). Catalysed by dTDP-4-amino-4,6-dideoxy-D-galactose acyltransferase: wecD (Pvag_3388).

Reaction sequence 62:
1. Lycopene <=> gamma-Carotene (R05341, EC 5.5.1.19). Catalysed by lycopene beta-cyclase: crtY (Pvag_pPag30173).
2. gamma-Carotene <=> beta-Carotene (R03824, EC 5.5.1.19). Catalysed by lycopene beta-cyclase: crtY.
3. beta-Carotene => beta-Cryptoxanthin. beta-Carotene + 2 Reduced ferredoxin + H+ + Oxygen <=> beta-Cryptoxanthin + 2 Oxidized ferredoxin + H2O (R07558, EC 1.14.15.24). Catalysed by beta-carotene 3-hydroxylase: crtZ (Pvag_pPag30170).
4. beta-Cryptoxanthin => Zeaxanthin. beta-Cryptoxanthin + 2 Reduced ferredoxin + H+ + Oxygen <=> Zeaxanthin + 2 Oxidized ferredoxin + H2O (R07559, EC 1.14.15.24). Catalysed by beta-carotene 3-hydroxylase: crtZ.

Reaction sequence 63:
1. 3-Phospho-D-glycerate <=> 3-Phosphonooxypyruvate. 3-Phospho-D-glycerate + NAD+ <=> 3-Phosphonooxypyruvate + NADH + H+ (R01513, EC 1.1.1.95). Catalysed by D-3-phosphoglycerate dehydrogenase / 2-oxoglutarate reductase: serA (Pvag_2537), Pvag_pPag30144, serA (Pvag_pPag30411).
2. 3-Phosphonooxypyruvate <=> O-Phospho-L-serine. O-Phospho-L-serine + 2-Oxoglutarate <=> 3-Phosphonooxypyruvate + L-Glutamate (R04173, EC 2.6.1.52). Catalysed by phosphoserine aminotransferase: serC.
3. O-Phospho-L-serine <=> L-Serine. O-Phospho-L-serine + H2O <=> L-Serine + Orthophosphate (R00582, EC 3.1.3.3). Catalysed by phosphoserine phosphatase: serB (Pvag_0036).

Reaction sequence 64:
1. Chorismate <=> Prephenate (R01715, EC 5.4.99.5). Catalysed by chorismate mutase: aroQ (Pvag_pPag10150); chorismate mutase / prephenate dehydratase: pheA (Pvag_2382); chorismate mutase / prephenate dehydrogenase: tyrA (Pvag_2383).
2. Prephenate <=> Phenylpyruvate. Prephenate <=> Phenylpyruvate + H2O + CO2 (R01373, EC 4.2.1.51, 4.2.1.91). Catalysed by cyclohexadienyl dehydratase: pheC (Pvag_2641); chorismate mutase / prephenate dehydratase: pheA.
3. Phenylpyruvate <=> L-Phenylalanine. L-Phenylalanine + 2-Oxoglutarate <=> Phenylpyruvate + L-Glutamate (R00694, EC 2.6.1.1, 2.6.1.57, 2.6.1.9). Catalysed by aspartate aminotransferase: aspC (Pvag_0754); histidinol-phosphate aminotransferase: hisC; aromatic-amino-acid transaminase: tyrB.

Reaction sequence 65:
1. Chorismate <=> Prephenate. Reaction R01715 (aroQ, pheA, tyrA), as in step 1 of reaction sequence 64.
2. Prephenate <=> 3-(4-Hydroxyphenyl)pyruvate. Prephenate + NAD+ <=> 3-(4-Hydroxyphenyl)pyruvate + CO2 + NADH + H+ (R01728, EC 1.3.1.12). Catalysed by chorismate mutase / prephenate dehydrogenase: tyrA.
3. 3-(4-Hydroxyphenyl)pyruvate <=> L-Tyrosine. L-Tyrosine + 2-Oxoglutarate <=> 3-(4-Hydroxyphenyl)pyruvate + L-Glutamate (R00734, EC 2.6.1.1, 2.6.1.57, 2.6.1.9). Catalysed by aspartate aminotransferase: aspC; histidinol-phosphate aminotransferase: hisC; aromatic-amino-acid transaminase: tyrB.

Reaction sequence 66:
1. Dimethylallyl diphosphate + Isopentenyl diphosphate <=> Geranyl diphosphate. Dimethylallyl diphosphate + Isopentenyl diphosphate <=> Diphosphate + Geranyl diphosphate (R01658, EC 2.5.1.1). Catalysed by farnesyl diphosphate synthase: ispA (Pvag_0360); geranylgeranyl diphosphate synthase, type II: crtE (Pvag_pPag30175).
2. Geranyl diphosphate + Isopentenyl diphosphate <=> trans,trans-Farnesyl diphosphate. Geranyl diphosphate + Isopentenyl diphosphate <=> Diphosphate + trans,trans-Farnesyl diphosphate (R02003, EC 2.5.1.10). Catalysed by farnesyl diphosphate synthase: ispA; geranylgeranyl diphosphate synthase, type II: crtE.
3. trans,trans-Farnesyl diphosphate + Isopentenyl diphosphate <=> Geranylgeranyl diphosphate. trans,trans-Farnesyl diphosphate + Isopentenyl diphosphate <=> Diphosphate + Geranylgeranyl diphosphate (R02061, EC 2.5.1.29). Catalysed by geranylgeranyl diphosphate synthase, type II: crtE.

Reaction sequence 67:
1. L-Glutamate <=> L-Glutamyl 5-phosphate. ATP + L-Glutamate <=> ADP + L-Glutamyl 5-phosphate (R00239, EC 2.7.2.11). Catalysed by glutamate 5-kinase: proB (Pvag_0282).
2. L-Glutamyl 5-phosphate <=> L-Glutamate 5-semialdehyde. L-Glutamate 5-semialdehyde + Orthophosphate + NADP+ <=> L-Glutamyl 5-phosphate + NADPH + H+ (R03313, EC 1.2.1.41). Catalysed by glutamate-5-semialdehyde dehydrogenase: proA (Pvag_0283).
3. L-Glutamate 5-semialdehyde <=> (S)-1-Pyrroline-5-carboxylate. L-Glutamate 5-semialdehyde <=> (S)-1-Pyrroline-5-carboxylate + H2O (R03314). Non-enzymatic.
4. (S)-1-Pyrroline-5-carboxylate <=> L-Proline. L-Proline + NADP+ <=> (S)-1-Pyrroline-5-carboxylate + NADPH + H+ (R01251, EC 1.5.1.2). Catalysed by pyrroline-5-carboxylate reductase: proC (Pvag_0316).

Reaction sequence 68:
1. alpha-D-Glucose <=> alpha-D-Glucose 6-phosphate. Reaction R01786 (glk), as in step 1 of reaction sequence 12.
2. alpha-D-Glucose 6-phosphate <=> D-Glucose 1-phosphate. D-Glucose 1-phosphate <=> alpha-D-Glucose 6-phosphate (R00959, EC 5.4.2.2). Catalysed by phosphoglucomutase: pgm (Pvag_0529).
3. D-Glucose 1-phosphate <=> UDP-glucose. UTP + D-Glucose 1-phosphate <=> Diphosphate + UDP-glucose (R00289, EC 2.7.7.9). Catalysed by UTP--glucose-1-phosphate uridylyltransferase: galU (Pvag_1537), galF (Pvag_1973).

Reaction sequence 69:
1. Choline <=> Betaine aldehyde. Choline + Acceptor <=> Betaine aldehyde + Reduced acceptor (R01025, EC 1.1.99.1). Catalysed by choline dehydrogenase: betA (Pvag_1616).
2. Betaine aldehyde <=> Betaine. Betaine aldehyde + NAD+ + H2O <=> Betaine + NADH + 2 H+ (R02565, EC 1.2.1.8). Catalysed by betaine-aldehyde dehydrogenase: betB (Pvag_1615). Alternatively: Betaine aldehyde + NADP+ + H2O <=> Betaine + NADPH + 2 H+ (R02566, EC 1.2.1.8). Catalysed by betaine-aldehyde dehydrogenase: betB.

Reaction sequence 70:
1. Nitrate <=> Nitrite. Nitrite + Acceptor + H2O <=> Nitrate + Reduced acceptor (R00798, EC 1.7.99.-). Catalysed by nitrate reductase / nitrite oxidoreductase, alpha subunit: narG (Pvag_2413); nitrate reductase / nitrite oxidoreductase, beta subunit: narH (Pvag_2412); assimilatory nitrate reductase catalytic subunit: nasA (Pvag_1096); nitrate reductase gamma subunit: narI (Pvag_2410).
2. Nitrite <=> Ammonia. Ammonia + 3 NAD+ + 2 H2O <=> Nitrite + 3 NADH + 3 H+ (R00787, EC 1.7.1.15, 1.7.1.4). Catalysed by nitrite reductase [NAD(P)H]: nirb1 (Pvag_1095); nitrite reductase (NADH) large subunit: nirb1 (Pvag_1095), nirb3 (Pvag_2929); nitrite reductase (NADH) small subunit: nirD (Pvag_2930). Alternatively: Ammonia + 3 NADP+ + 2 H2O <=> Nitrite + 3 NADPH + 3 H+ (R00789, EC 1.7.1.4). Catalysed by nitrite reductase [NAD(P)H]: nirb1.

Reaction sequence 71:
1. Phosphatidate <=> CDP-diacylglycerol. CTP + Phosphatidate <=> Diphosphate + CDP-diacylglycerol (R01799, EC 2.7.7.41). Catalysed by phosphatidate cytidylyltransferase: cdsA (Pvag_0208).
2. CDP-diacylglycerol <=> Phosphatidylserine. CDP-diacylglycerol + L-Serine <=> CMP + Phosphatidylserine (R01800, EC 2.7.8.8). Catalysed by CDP-diacylglycerol---serine O-phosphatidyltransferase: pssA (Pvag_2369).
3. Phosphatidylserine <=> Phosphatidylethanolamine. Phosphatidylserine <=> Phosphatidylethanolamine + CO2 (R02055, EC 4.1.1.65). Catalysed by phosphatidylserine decarboxylase: psd (Pvag_2804).

Reaction sequence 72:
1. Carbamoyl phosphate + L-Ornithine <=> L-Citrulline. Carbamoyl phosphate + L-Ornithine <=> Orthophosphate + L-Citrulline (R01398, EC 2.1.3.3). Catalysed by ornithine carbamoyltransferase: argI (Pvag_3713).
2. L-Citrulline + L-Aspartate <=> N-(L-Arginino)succinate. ATP + L-Citrulline + L-Aspartate <=> AMP + Diphosphate + N-(L-Arginino)succinate (R01954, EC 6.3.4.5). Catalysed by argininosuccinate synthase: argG (Pvag_3132).
3. N-(L-Arginino)succinate <=> L-Arginine + Fumarate. N-(L-Arginino)succinate <=> Fumarate + L-Arginine (R01086, EC 4.3.2.1). Catalysed by argininosuccinate lyase: argH (Pvag_3131).

Reaction sequence 73:
1. L-Serine <=> O-Acetyl-L-serine. L-Serine + Acetyl-CoA <=> O-Acetyl-L-serine + CoA (R00586, EC 2.3.1.30). Catalysed by serine O-acetyltransferase: cysE (Pvag_3170).
2. O-Acetyl-L-serine + Hydrogen sulfide <=> L-Cysteine. O-Acetyl-L-serine + Hydrogen sulfide <=> L-Cysteine + Acetate (R00897, EC 2.5.1.47). Catalysed by cysteine synthase: cbs (Pvag_0387), cysK (Pvag_2201).

Reaction sequence 74:
1. L-Glutamate <=> gamma-L-Glutamyl-L-cysteine. ATP + L-Glutamate + L-Cysteine <=> ADP + Orthophosphate + gamma-L-Glutamyl-L-cysteine (R00894, EC 6.3.2.2). Catalysed by glutamate---cysteine ligase: gshA (Pvag_2394).
2. gamma-L-Glutamyl-L-cysteine <=> Glutathione. ATP + gamma-L-Glutamyl-L-cysteine + Glycine <=> ADP + Orthophosphate + Glutathione (R00497, EC 6.3.2.3). Catalysed by glutathione synthase: gshB (Pvag_2561).

Reaction sequence 75:
1. Acetyl-CoA <=> Acetyl phosphate. Acetyl-CoA + Orthophosphate <=> CoA + Acetyl phosphate (R00230, EC 2.3.1.8). Catalysed by phosphate acetyltransferase: pta (Pvag_2114).
2. Acetyl phosphate <=> Acetate. ATP + Acetate <=> ADP + Acetyl phosphate (R00315, EC 2.7.2.1). Catalysed by acetate kinase: ackA (Pvag_2113).

Reaction sequence 76:
1. Starch <=> D-Glucose 1-phosphate. Starch + Orthophosphate <=> Amylose + D-Glucose 1-phosphate (R02111, EC 2.4.1.1). Catalysed by glycogen phosphorylase: malP (Pvag_2962), glgP (Pvag_2977), malP (Pvag_pPag30214); 4-alpha-glucanotransferase: malQ (Pvag_2961), malQ (Pvag_pPag30213); glycogen debranching enzyme: glgx3 (Pvag_2980).
2. D-Glucose 1-phosphate <=> D-Glucose 6-phosphate (R08639, EC 5.4.2.2). Catalysed by phosphoglucomutase: pgm.

Reaction sequence 77:
1. L-Proline <=> (S)-1-Pyrroline-5-carboxylate. L-Proline + Quinone <=> (S)-1-Pyrroline-5-carboxylate + Hydroquinone (R01253, EC 1.5.5.2). Catalysed by RHH-type transcriptional regulator, proline utilization regulon repressor / proline dehydrogenase / delta 1-pyrroline-5-carboxylate dehydrogenase: putA (Pvag_1746).
2. (S)-1-Pyrroline-5-carboxylate <=> L-Glutamate 5-semialdehyde. L-Glutamate 5-semialdehyde <=> (S)-1-Pyrroline-5-carboxylate + H2O (R03314). Non-enzymatic.
3. L-Glutamate 5-semialdehyde <=> L-Glutamate. L-Glutamate 5-semialdehyde + NADP+ + H2O <=> L-Glutamate + NADPH + H+ (R13148, EC 1.2.1.88). Catalysed by RHH-type transcriptional regulator, proline utilization regulon repressor / proline dehydrogenase / delta 1-pyrroline-5-carboxylate dehydrogenase: putA.

Reaction sequence 78:
1. UDP-N-acetyl-alpha-D-glucosamine <=> UDP-N-acetyl-D-mannosamine (R00420, EC 5.1.3.14). Catalysed by UDP-N-acetylglucosamine 2-epimerase (non-hydrolysing): wecB (Pvag_3385).
2. UDP-N-acetyl-D-mannosamine <=> UDP-N-acetyl-D-mannosaminouronate. UDP-N-acetyl-D-mannosamine + 2 NAD+ + H2O <=> UDP-N-acetyl-D-mannosaminouronate + 2 NADH + 2 H+ (R03317, EC 1.1.1.336). Catalysed by UDP-N-acetyl-D-mannosaminuronic acid dehydrogenase: wecC (Pvag_3386).

Reaction sequence 79 (genes listed for only part of it):
1. CO2 + D-Ribulose 1,5-bisphosphate <=> 3-Phospho-D-glycerate. Reaction R00024. No gene is listed for this step.
2. 3-Phospho-D-glycerate <=> 3-Phospho-D-glyceroyl phosphate. Reaction R01512 (pgk), as in step 7 of reaction sequence 12.
3. 3-Phospho-D-glyceroyl phosphate <=> D-Glyceraldehyde 3-phosphate. Reaction R01061 (gapA), as in step 6 of reaction sequence 12.
4. D-Glyceraldehyde 3-phosphate <=> Glycerone phosphate. Reaction R01015 (tpiA), as in step 5 of reaction sequence 12.
5. D-Glyceraldehyde 3-phosphate + Glycerone phosphate <=> D-Fructose 1,6-bisphosphate. Reaction R01068 (fbaA, fba, cbbA), as in step 4 of reaction sequence 12.
6. D-Fructose 1,6-bisphosphate <=> D-Fructose 6-phosphate. Reaction R00762 (glpX, fbp), as in step 8 of reaction sequence 20.
7. D-Fructose 6-phosphate + D-Glyceraldehyde 3-phosphate <=> D-Erythrose 4-phosphate + D-Xylulose 5-phosphate. Reaction R01067 (tktB, tkt1, tktA, tkt3, Pvag_pPag30527, Pvag_pPag30528), as in step 8 of reaction sequence 6.
8. D-Erythrose 4-phosphate + Glycerone phosphate <=> Sedoheptulose 1,7-bisphosphate. Sedoheptulose 1,7-bisphosphate <=> Glycerone phosphate + D-Erythrose 4-phosphate (R01829, EC 4.1.2.13). Catalysed by fructose-bisphosphate aldolase, class II: fbaA, fba, cbbA.
9. From the product of step 7: D-Erythrose 4-phosphate + D-Fructose 6-phosphate <=> Sedoheptulose 7-phosphate + D-Glyceraldehyde 3-phosphate. Reaction R08575 (talB, talA), as in step 7 of reaction sequence 6.
10. From the product of step 8: Sedoheptulose 1,7-bisphosphate <=> Sedoheptulose 7-phosphate. Reaction R01845. No gene is listed for this step.
11. Sedoheptulose 7-phosphate + D-Glyceraldehyde 3-phosphate <=> D-Ribose 5-phosphate + D-Xylulose 5-phosphate. Reaction R01641 (tktB, tkt1, tktA, tkt3, Pvag_pPag30527, Pvag_pPag30528), as in step 6 of reaction sequence 6.
12. D-Ribose 5-phosphate <=> D-Ribulose 5-phosphate. Reaction R01056 (rpiA), as in step 5 of reaction sequence 6.
13. From the product of step 11: D-Xylulose 5-phosphate <=> D-Ribulose 5-phosphate. Reaction R01529 (rpe), as in step 4 of reaction sequence 6.
14. D-Ribulose 5-phosphate <=> D-Ribulose 1,5-bisphosphate. ATP + D-Ribulose 5-phosphate <=> ADP + D-Ribulose 1,5-bisphosphate (R01523, EC 2.7.1.19). Catalysed by phosphoribulokinase: prkB (Pvag_2918).

Reaction sequence 80 (genes listed for only part of it):
1. Acetyl-CoA <=> Pyruvate. Reaction R01196 or R10866. No gene is listed for this step.
2. Pyruvate <=> Phosphoenolpyruvate. ATP + Pyruvate + H2O <=> AMP + Phosphoenolpyruvate + Orthophosphate (R00199, EC 2.7.9.2). Catalysed by pyruvate, water dikinase: ppsA (Pvag_1150).
3. Phosphoenolpyruvate <=> Oxaloacetate. Orthophosphate + Oxaloacetate <=> H2O + Phosphoenolpyruvate + CO2 (R00345, EC 4.1.1.31). Catalysed by phosphoenolpyruvate carboxylase: ppc (Pvag_3136).
4. Oxaloacetate <=> (S)-Malate. Reaction R00342 (mdh), as in step 10 of reaction sequence 3.
5. (S)-Malate <=> Fumarate. Reaction R01082 (fumB, fumC), as in step 9 of reaction sequence 3.
6. Fumarate <=> Succinate. Reaction R02164 (sdhA, sdhB, sdhC, sdhD), as in step 8 of reaction sequence 3. Alternatively: Succinate + NAD+ <=> Fumarate + NADH + H+ (R00402, EC 1.3.1.6). Catalysed by fumarate reductase (NADH): Pvag_pPag30231.
7. Succinate <=> Succinyl-CoA. Reaction R00405 (sucD, sucC), as in step 7 of reaction sequence 3.
8. Succinyl-CoA <=> 2-Oxoglutarate. Reaction R01197. No gene is listed for this step.
9. 2-Oxoglutarate <=> Isocitrate. Reaction R00267 (icdA), as in step 3 of reaction sequence 3.
10. Isocitrate <=> cis-Aconitate. Reaction R01900 (acnB, acnA), as in step 2 of reaction sequence 3.
11. cis-Aconitate <=> Citrate. Reaction R01325 (acnB, acnA), as in step 2 of reaction sequence 3.
12. Citrate <=> (3S)-Citryl-CoA. Reaction R01322. No gene is listed for this step.
13. (3S)-Citryl-CoA <=> Oxaloacetate + Acetyl-CoA. Reaction R00354. No gene is listed for this step.

Reaction sequence 81 (genes listed for only part of it):
1. Sulfur-carrier protein <=> Adenylyl-[sulfur-carrier protein]. Reaction R07459. No gene is listed for this step.
2. Adenylyl-[sulfur-carrier protein] <=> Thiocarboxy-[sulfur-carrier protein]. [Enzyme]-S-sulfanylcysteine + Adenylyl-[sulfur-carrier protein] + Reduced acceptor <=> AMP + Thiocarboxy-[sulfur-carrier protein] + [Enzyme]-cysteine + Acceptor (R07461, EC 2.8.1.4). Catalysed by tRNA uracil 4-sulfurtransferase: thiI (Pvag_0362).
3. New starting compound: Glycine <=> Iminoglycine. Glycine + Oxygen <=> Iminoglycine + Hydrogen peroxide (R07463, EC 1.4.3.19). Catalysed by glycine oxidase: thiO (Pvag_pPag30158).
4. 1-Deoxy-D-xylulose 5-phosphate + Iminoglycine + Thiocarboxy-[sulfur-carrier protein] <=> 2-[(2R,5Z)-2-Carboxy-4-methylthiazol-5(2H)-ylidene]ethyl phosphate. 1-Deoxy-D-xylulose 5-phosphate + Iminoglycine + Thiocarboxy-[sulfur-carrier protein] <=> 2-[(2R,5Z)-2-Carboxy-4-methylthiazol-5(2H)-ylidene]ethyl phosphate + Sulfur-carrier protein + 2 H2O (R10247, EC 2.8.1.10). Catalysed by thiazole synthase: thiG (Pvag_pPag30160).
5. 2-[(2R,5Z)-2-Carboxy-4-methylthiazol-5(2H)-ylidene]ethyl phosphate <=> 2-(2-Carboxy-4-methylthiazol-5-yl)ethyl phosphate. Reaction R09977. No gene is listed for this step.
6. New starting compound: Aminoimidazole ribotide <=> 4-Amino-2-methyl-5-(phosphooxymethyl)pyrimidine. Aminoimidazole ribotide + S-Adenosyl-L-methionine <=> 4-Amino-2-methyl-5-(phosphooxymethyl)pyrimidine + 5'-Deoxyadenosine + L-Methionine + Formate + CO (R03472, EC 4.1.99.17). Catalysed by phosphomethylpyrimidine synthase: thiC (Pvag_3473).
7. 4-Amino-2-methyl-5-(phosphooxymethyl)pyrimidine <=> 4-Amino-5-hydroxymethyl-2-methylpyrimidine diphosphate. Reaction R04509 (thiD), as in step 3 of reaction sequence 60.
8. 4-Amino-5-hydroxymethyl-2-methylpyrimidine diphosphate + 2-(2-Carboxy-4-methylthiazol-5-yl)ethyl phosphate <=> Thiamin monophosphate. 4-Amino-5-hydroxymethyl-2-methylpyrimidine diphosphate + 2-(2-Carboxy-4-methylthiazol-5-yl)ethyl phosphate <=> Thiamin monophosphate + Diphosphate + CO2 (R10712, EC 2.5.1.3). Catalysed by thiamine-phosphate pyrophosphorylase: thiE.
9. Thiamin monophosphate <=> Thiamin diphosphate. ATP + Thiamin monophosphate <=> ADP + Thiamin diphosphate (R00617, EC 2.7.4.16). Catalysed by thiamine-monophosphate kinase: thiL (Pvag_0356).

Reaction sequence 82 (genes listed for only part of it):
1. Glycine <=> L-Serine. 5,10-Methylenetetrahydrofolate + Glycine + H2O <=> Tetrahydrofolate + L-Serine (R00945, EC 2.1.2.1). Catalysed by glycine hydroxymethyltransferase: glyA (Pvag_2298).
2. L-Serine <=> Hydroxypyruvate. Reaction R00588. No gene is listed for this step.
3. Hydroxypyruvate <=> D-Glycerate. D-Glycerate + NAD+ <=> Hydroxypyruvate + NADH + H+ (R01388, EC 1.1.1.29, 1.1.1.81). Catalysed by glycerate dehydrogenase: Pvag_pPag30179; glyoxylate/hydroxypyruvate/2-ketogluconate reductase: yiaE (Pvag_3292); glyoxylate/hydroxypyruvate reductase: ycdW (Pvag_1013), Pvag_1879.
4. D-Glycerate <=> 2-Phospho-D-glycerate. D-Glycerate + ATP <=> 2-Phospho-D-glycerate + ADP (R08572, EC 2.7.1.165). Catalysed by glycerate 2-kinase: yhaD (Pvag_2464); glycerate 2-kinase: hfr (Pvag_pPag30034).
5. 2-Phospho-D-glycerate <=> Phosphoenolpyruvate. Reaction R00658 (eno1, eno3), as in step 9 of reaction sequence 12.
6. Phosphoenolpyruvate <=> Oxaloacetate. Reaction R00345 (ppc), as in step 3 of reaction sequence 80.
7. Oxaloacetate <=> (S)-Malate. Reaction R00342 (mdh), as in step 10 of reaction sequence 3.
8. (S)-Malate <=> L-Malyl-CoA. Reaction R01256. No gene is listed for this step.
9. L-Malyl-CoA <=> Glyoxylate. Reaction R00473. No gene is listed for this step.
10. Glyoxylate <=> Glycine. Reaction R00588. No gene is listed for this step.

Reaction sequence 83 (genes listed for only part of it):
1. Oxaloacetate + Propanoyl-CoA <=> 2-Methylcitrate. Reaction R00931. No gene is listed for this step.
2. 2-Methylcitrate <=> 2-Methyl-trans-aconitate. Reaction R11263. No gene is listed for this step.
3. 2-Methyl-trans-aconitate <=> (Z)-But-2-ene-1,2,3-tricarboxylate. Reaction R11264. No gene is listed for this step.
4. (Z)-But-2-ene-1,2,3-tricarboxylate <=> (2S,3R)-3-Hydroxybutane-1,2,3-tricarboxylate. (2S,3R)-3-Hydroxybutane-1,2,3-tricarboxylate <=> (Z)-But-2-ene-1,2,3-tricarboxylate + H2O (R04425, EC 4.2.1.99). Catalysed by aconitate hydratase 2 / 2-methylisocitrate dehydratase: acnB; aconitate hydratase A / 2-methylisocitrate dehydratase: acnA.
5. (2S,3R)-3-Hydroxybutane-1,2,3-tricarboxylate <=> Succinate. (2S,3R)-3-Hydroxybutane-1,2,3-tricarboxylate <=> Pyruvate + Succinate (R00409, EC 4.1.3.30). Catalysed by isocitrate/methylisocitrate lyase: aceA.
6. Succinate <=> Fumarate. Reaction R02164 (sdhA, sdhB, sdhC, sdhD), as in step 8 of reaction sequence 3.
7. Fumarate <=> (S)-Malate. Reaction R01082 (fumB, fumC), as in step 9 of reaction sequence 3.
8. (S)-Malate <=> Oxaloacetate. Reaction R00342 (mdh), as in step 10 of reaction sequence 3. Alternatively: Reaction R00361 (mqo), as in step 10 of reaction sequence 3.

Reaction sequence 84 (genes listed for only part of it):
1. Xanthine <=> Urate. Reaction R02103 (aomL, aomM, xdhA, xdhB, aomS), as in step 7 of reaction sequence 34.
2. Urate <=> 5-Hydroxyisourate. Urate + NADH + H+ + Oxygen <=> 5-Hydroxyisourate + NAD+ + H2O (R09514, EC 1.14.13.113). Catalysed by FAD-dependent urate hydroxylase: kmo (Pvag_1367); FAD-dependent urate hydroxylase: Pvag_pPag30384.
3. 5-Hydroxyisourate <=> 5-Hydroxy-2-oxo-4-ureido-2,5-dihydro-1H-imidazole-5-carboxylate. 5-Hydroxyisourate + H2O <=> 5-Hydroxy-2-oxo-4-ureido-2,5-dihydro-1H-imidazole-5-carboxylate (R06601, EC 3.5.2.17). Catalysed by 5-hydroxyisourate hydrolase: yedx1 (Pvag_0261), yedx3 (Pvag_1337).
4. 5-Hydroxy-2-oxo-4-ureido-2,5-dihydro-1H-imidazole-5-carboxylate <=> (S)-Allantoin. 5-Hydroxy-2-oxo-4-ureido-2,5-dihydro-1H-imidazole-5-carboxylate <=> (S)-Allantoin + CO2 (R06604, EC 4.1.1.97). Catalysed by 2-oxo-4-hydroxy-4-carboxy-5-ureidoimidazoline decarboxylase: uao (Pvag_0260).
5. (S)-Allantoin <=> Allantoate. (S)-Allantoin + H2O <=> Allantoate (R02425, EC 3.5.2.5). Catalysed by allantoinase: Pvag_0248.
6. Allantoate <=> Urea. Reaction R02422. No gene is listed for this step.

This pathway is Metabolic pathways - Pantoea vagans C9-1.
KEGG pathway pva01100
